# Carbapenem biosynthesis - Streptomyces sp. VB1
KEGG pathway stvb00332
Organism: Streptomyces sp. VB1 (Prokaryotes > Bacteria > Actinomycetota > Streptomyces)
Derived from the reference map by orthology, which does not show that the pathway is active here.
Only part of this genome's gene assignments is listed here.
Class: Metabolism > Biosynthesis of other secondary metabolites

Carbapenems are broad-spectrum beta-lactam antibiotics, which are often considered as the antibiotics of last resort. A naturally occurring carbapenem, thienamycin, was first discovered in Streptomyces cattleya. This diagram shows how a simple carbapenem, carbapenem-3-carboxylate, is synthesized from malonyl-CoA and pyrroline-5-carboxylate. For structurally complex carbapenems, such as thienamycin, olivanic acid, epi-thienamycin and carbapenems of the OA-6129 group, uncertainty remains about the mechanism and timing for the inversion of the C-5 carbapenam bridgehead, the desaturation of the C-2/C-3 bond and the attachment of the C-2 and C-6 side chains.

Reactions:
L-Glutamate => L-Glutamyl 5-phosphate. ATP + L-Glutamate <=> ADP + L-Glutamyl 5-phosphate (R00239, EC 2.7.2.11). Catalysed by glutamate 5-kinase: proB (OH133_26150).
